blankName (saracardoso/Metabolic_Models): Carnitine shuttle (cytosolic)
Organism: Homo sapiens
56 reactions and 3 genes.

1. MAR02591, EC 2.3.1.21
   CoA + O-acetylcarnitine => acetyl-CoA + L-carnitine  (cytosol)
   Genes: CPT1A or CPT1C or CPT1B
   Evidence: PMID 14598172, 2351134, 6361812, 8132483 Closed in the default model.

2. MAR00159, EC 2.3.1.21
   butyryl-CoA + L-carnitine <=> CoA + O-butanoylcarnitine  (cytosol)
   Genes: CPT1A or CPT1C or CPT1B
   Evidence: PMID 12133002, 4475632, 5810070

3. MAR02594, EC 2.3.1.21
   CoA + O-propanoylcarnitine <=> L-carnitine + propanoyl-CoA  (cytosol)
   Genes: CPT1A or CPT1C or CPT1B
   Evidence: PMID 12133002, 4475632, 5810070

4. MAR02599, EC 2.3.1.21
   CoA + malonyl-carnitin <=> L-carnitine + malonyl-CoA  (cytosol)
   Genes: CPT1A or CPT1C or CPT1B
   Evidence: PMID 1735445, 1988962, 2355017, 6361812, 7892212

5. MAR02611, EC 2.3.1.21
   (9E)-tetradecenoyl-CoA + L-carnitine <=> CoA + tetradecenoylcarnitine(5)  (cytosol)
   Genes: CPT1A or CPT1C or CPT1B

6. MAR02614, EC 2.3.1.21
   (7Z)-tetradecenoyl-CoA + L-carnitine => CoA + tetradecenoylcarnitine(7)  (cytosol)
   Genes: CPT1A or CPT1C or CPT1B Closed in the default model.

7. MAR02620, EC 2.3.1.21
   5-tetradecenoyl-CoA + L-carnitine => CoA + tetradecenoylcarnitine(9)  (cytosol)
   Genes: CPT1A or CPT1C or CPT1B Closed in the default model.

8. MAR02623, EC 2.3.1.21
   CoA + pentadecanoylcarnitine <=> L-carnitine + pentadecanoyl-CoA  (cytosol)
   Genes: CPT1A or CPT1C or CPT1B

9. MAR02626, EC 2.3.1.21
   CoA + L-palmitoylcarnitine <=> L-carnitine + palmitoyl-CoA  (cytosol)
   Genes: CPT1A or CPT1C or CPT1B
   Evidence: PMID 1735445, 1988962, 2355017, 6361812, 7892212, 14517221, 9691089, 11790793, 14711372, 11356169, 9344464

10. MAR02633, EC 2.3.1.21
   7-hexadecenoyl-CoA + L-carnitine => CoA + hexadecenoylcarnitine(9)  (cytosol)
   Genes: CPT1A or CPT1C or CPT1B Closed in the default model.

11. MAR02642, EC 2.3.1.21
   CoA + heptadecanoylcarnitine <=> heptadecanoyl-CoA + L-carnitine  (cytosol)
   Genes: CPT1A or CPT1C or CPT1B

12. MAR02648, EC 2.3.1.21
   (10Z)-heptadecenoyl-CoA + L-carnitine => CoA + heptadecenoylcarnitine(7)  (cytosol)
   Genes: CPT1A or CPT1C or CPT1B Closed in the default model.

13. MAR02651, EC 2.3.1.21
   9-heptadecenoyl-CoA + L-carnitine => CoA + heptadecenoylcarnitine(8)  (cytosol)
   Genes: CPT1A or CPT1C or CPT1B Closed in the default model.

14. MAR02654, EC 2.3.1.21
   CoA + stearoylcarnitine <=> L-carnitine + stearoyl-CoA  (cytosol)
   Genes: CPT1A or CPT1C or CPT1B

15. MAR02657, EC 2.3.1.21
   (13Z)-octadecenoyl-CoA + L-carnitine => CoA + octadecenoylcarnitine(5)  (cytosol)
   Genes: CPT1A or CPT1C or CPT1B Closed in the default model.

16. MAR02666, EC 2.3.1.21
   (9E)-octadecenoyl-CoA + L-carnitine => (9E)-octadecenoylcarnitine + CoA  (cytosol)
   Genes: CPT1A or CPT1C or CPT1B Closed in the default model.

17. MAR02669, EC 2.3.1.21
   (7Z)-octadecenoyl-CoA + L-carnitine => CoA + octadecenoylcarnitine(11)  (cytosol)
   Genes: CPT1A or CPT1C or CPT1B Closed in the default model.

18. MAR02672, EC 2.3.1.21
   (6Z,9Z)-octadecadienoyl-CoA + L-carnitine => (6Z,9Z)-octadecadienoylcarnitine + CoA  (cytosol)
   Genes: CPT1A or CPT1C or CPT1B Closed in the default model.

19. MAR02681, EC 2.3.1.21
   (13Z)-eicosenoyl-CoA + L-carnitine <=> CoA + eicosenoylcarnitine(7)  (cytosol)
   Genes: CPT1A or CPT1C or CPT1B

20. MAR02684, EC 2.3.1.21
   (11Z)-eicosenoyl-CoA + L-carnitine => CoA + eicosenoylcarnitine(9)  (cytosol)
   Genes: CPT1A or CPT1C or CPT1B Closed in the default model.

21. MAR02687, EC 2.3.1.21
   9-eicosenoyl-CoA + L-carnitine => CoA + eicosenoylcarnitine(11)  (cytosol)
   Genes: CPT1A or CPT1C or CPT1B Closed in the default model.

22. MAR02690, EC 2.3.1.21
   (8Z,11Z)-eicosadienoyl-CoA + L-carnitine => (8Z,11Z)-eicosadienoylcarnitine + CoA  (cytosol)
   Genes: CPT1A or CPT1C or CPT1B Closed in the default model.

23. MAR02693, EC 2.3.1.21
   (5Z,8Z,11Z)-eicosatrienoyl-CoA + L-carnitine => (5Z,8Z,11Z)-eicosatrienoylcarnitine + CoA  (cytosol)
   Genes: CPT1A or CPT1C or CPT1B Closed in the default model.

24. MAR02699, EC 2.3.1.21
   CoA + heneicosanoylcarnitine <=> heneicosanoyl-CoA + L-carnitine  (cytosol)
   Genes: CPT1A or CPT1C or CPT1B

25. MAR02702, EC 2.3.1.21
   CoA + docosanoylcarnitine <=> docosanoyl-CoA + L-carnitine  (cytosol)
   Genes: CPT1A or CPT1C or CPT1B

26. MAR02705, EC 2.3.1.21
   (13Z)-docosenoyl-CoA + L-carnitine <=> CoA + docosenoylcarnitine  (cytosol)
   Genes: CPT1A or CPT1C or CPT1B

27. MAR02708, EC 2.3.1.21
   (11Z)-docosenoyl-CoA + L-carnitine => CoA + docosenoylcarnitine(11)  (cytosol)
   Genes: CPT1A or CPT1C or CPT1B Closed in the default model.

28. MAR02714, EC 2.3.1.21
   (6Z,9Z,12Z,15Z)-octadecatetraenoyl-CoA + L-carnitine <=> (6Z,9Z,12Z,15Z)-octadecatetraenoylcarnitine + CoA  (cytosol)
   Genes: CPT1A or CPT1C or CPT1B

29. MAR02717, EC 2.3.1.21
   (8Z,11Z,14Z,17Z)-eicosatetraenoyl-CoA + L-carnitine => (8Z,11Z,14Z,17Z)-eicosatetraenoylcarnitine + CoA  (cytosol)
   Genes: CPT1A or CPT1C or CPT1B Closed in the default model.

30. MAR02720, EC 2.3.1.21
   (5Z,8Z,11Z,14Z,17Z)-eicosapentaenoyl-CoA + L-carnitine => (5Z,8Z,11Z,14Z,17Z)-eicosapentaenoylcarnitine + CoA  (cytosol)
   Genes: CPT1A or CPT1C or CPT1B Closed in the default model.

31. MAR02726, EC 2.3.1.21
   (7Z,10Z,13Z,16Z,19Z)-docosapentaenoyl-CoA + L-carnitine <=> (7Z,10Z,13Z,16Z,19Z)-docosapentaenoylcarnitine + CoA  (cytosol)
   Genes: CPT1A or CPT1C or CPT1B

32. MAR02730, EC 2.3.1.21
   (4Z,7Z,10Z,13Z,16Z,19Z)-docosahexaenoyl-CoA + L-carnitine <=> CoA + docosahexaenoylcarnitine  (cytosol)
   Genes: CPT1A or CPT1C or CPT1B

33. MAR02733, EC 2.3.1.21
   (11Z,14Z,17Z)-eicosatrienoyl-CoA + L-carnitine => (11Z,14Z,17Z)-eicosatrienoylcarnitine + CoA  (cytosol)
   Genes: CPT1A or CPT1C or CPT1B Closed in the default model.

34. MAR02736, EC 2.3.1.21
   13,16,19-docosatrienoyl-CoA + L-carnitine => 13,16,19-docosatrienoylcarnitine + CoA  (cytosol)
   Genes: CPT1A or CPT1C or CPT1B Closed in the default model.

35. MAR02739, EC 2.3.1.21
   10,13,16,19-docosatetraenoyl-CoA + L-carnitine => 10,13,16,19-docosatetraenoylcarnitine + CoA  (cytosol)
   Genes: CPT1A or CPT1C or CPT1B Closed in the default model.

36. MAR02742, EC 2.3.1.21
   CoA + linoleic-carnitine <=> L-carnitine + linoleoyl-CoA  (cytosol)
   Genes: CPT1A or CPT1C or CPT1B
   Evidence: PMID 1735445, 1988962, 2355017, 6361812, 7892212

37. MAR02746, EC 2.3.1.21
   CoA + gamma-linolenoylcarnitine <=> gamma-linolenoyl-CoA + L-carnitine  (cytosol)
   Genes: CPT1A or CPT1C or CPT1B

38. MAR02759, EC 2.3.1.21
   (7Z,10Z,13Z,16Z)-docosatetraenoyl-CoA + L-carnitine <=> CoA + ocosatetraenoylcarnitine  (cytosol)
   Genes: CPT1A or CPT1C or CPT1B

39. MAR02762, EC 2.3.1.21
   (4Z,7Z,10Z,13Z,16Z)-docosapentaenoyl-CoA + L-carnitine <=> (4Z,7Z,10Z,13Z,16Z)-docosapentaenoylcarnitine + CoA  (cytosol)
   Genes: CPT1A or CPT1C or CPT1B

40. MAR02768, EC 2.3.1.21
   (11Z,14Z)-eicosadienoyl-CoA + L-carnitine <=> CoA + eicosadienoylcarnitine  (cytosol)
   Genes: CPT1A or CPT1C or CPT1B

41. MAR02771, EC 2.3.1.21
   (13Z,16Z)-docosadienoyl-CoA + L-carnitine => (13Z,16Z)-docosadienoylcarnitine + CoA + H+  (cytosol)
   Genes: CPT1A or CPT1C or CPT1B Closed in the default model.

42. MAR02774, EC 2.3.1.21
   10,13,16-docosatrienoyl-CoA + L-carnitine <=> 10,13,16-docosatrienoylcarnitine + CoA  (cytosol)
   Genes: CPT1A or CPT1C or CPT1B

43. MAR02877, EC 2.3.1.21
   12,15,18,21-tetracosatetraenoyl-CoA + L-carnitine <=> 12,15,18,21-tetracosatetraenoylcarnitine + CoA  (cytosol)
   Genes: CPT1A or CPT1C or CPT1B

44. MAR03032, EC 2.3.1.21
   CoA + L-octanoylcarnitine <=> L-carnitine + octanoyl-CoA  (cytosol)
   Genes: CPT1A or CPT1C or CPT1B
   Evidence: PMID 1735445, 1988962, 2355017, 6361812, 7892212

45. MAR03521
   4(R),8-dimethyl-nonanoyl-CoA + L-carnitine <=> 4,8-dimethylnonanoylcarnitine + CoA  (cytosol)

46. MAR02602, EC 2.3.1.21
   CoA + dodecanoylcarnitine => lauroyl-CoA + L-carnitine  (cytosol)
   Genes: CPT1A or CPT1C or CPT1B Closed in the default model.

47. MAR02605, EC 2.3.1.21
   CoA + tridecanoylcarnitine => L-carnitine + tridecanoyl-CoA  (cytosol)
   Genes: CPT1A or CPT1C or CPT1B Closed in the default model.

48. MAR02608, EC 2.3.1.21
   CoA + tetradecanoylcarnitine => L-carnitine + myristoyl-CoA  (cytosol)
   Genes: CPT1A or CPT1C or CPT1B Closed in the default model.

49. MAR02636, EC 2.3.1.21
   CoA + palmitoleoyl-carnitine => L-carnitine + palmitoleoyl-CoA  (cytosol)
   Genes: CPT1A or CPT1C or CPT1B
   Evidence: PMID 1735445, 1988962, 2355017, 6361812, 7892212 Closed in the default model.

50. MAR02660, EC 2.3.1.21
   CoA + octadecenoylcarnitine(7) => cis-vaccenoyl-CoA + L-carnitine  (cytosol)
   Genes: CPT1A or CPT1C or CPT1B Closed in the default model.

51. MAR02663, EC 2.3.1.21
   CoA + L-oleoylcarnitine => L-carnitine + oleoyl-CoA  (cytosol)
   Genes: CPT1A or CPT1C or CPT1B
   Evidence: PMID 1735445, 1988962, 2355017, 6361812, 7892212 Closed in the default model.

52. MAR02675, EC 2.3.1.21
   CoA + nonadecanoylcarnitine => L-carnitine + nonadecanoyl-CoA  (cytosol)
   Genes: CPT1A or CPT1C or CPT1B Closed in the default model.

53. MAR02678, EC 2.3.1.21
   CoA + eicosanoylcarnitine => eicosanoyl-CoA + L-carnitine  (cytosol)
   Genes: CPT1A or CPT1C or CPT1B Closed in the default model.

54. MAR02711, EC 2.3.1.21
   CoA + octadecatrienoylcarnitine => L-carnitine + linolenoyl-CoA  (cytosol)
   Genes: CPT1A or CPT1C or CPT1B Closed in the default model.

55. MAR02752, EC 2.3.1.21
   CoA + eicosatrienoylcarnitine => dihomo-gamma-linolenoyl-CoA + L-carnitine  (cytosol)
   Genes: CPT1A or CPT1C or CPT1B Closed in the default model.

56. MAR02755, EC 2.3.1.21
   arachidonyl-carnitine + CoA => arachidonyl-CoA + L-carnitine  (cytosol)
   Genes: CPT1A or CPT1C or CPT1B
   Evidence: PMID 1735445, 1988962, 2355017, 6361812, 7892212 Closed in the default model.